agita_genomic (mishakula-group/Dechloromonas_agitata_GSM): Arginine and proline metabolism
Organism: an organism or community that the file does not name
30 reactions and 20 genes.
The model file names no subsystems; reactions are grouped by the subsystem or pathway that their identifiers have in BiGG, VMH, KEGG or MetaCyc, so a group may be only a fragment of its pathway.

reaction | equation | compartment | EC | gene rule | PMID
L-Ornithine:2-oxo-acid aminotransferase | 2-Oxoglutarate0 [agitata_c] + Ornithine0 [agitata_c] + 0.01 agitata_ORNTA_agitata_c upper bound [fraction_reaction] <-> L-Glutamate5-semialdehyde0 [agitata_c] + L-Glutamate0 [agitata_c] + 0.01 agitata_ORNTA_agitata_c lower bound [fraction_reaction] | several | 2.6.1.13 | agitata_NZ_KI912532_1_2079632_2080759 or agitata_NZ_KI912532_1_2560438_2559278 | -
ATP:L-glutamate 5-phosphotransferase | ATP0 [agitata_c] + L-Glutamate0 [agitata_c] + 0.01 agitata_GLU5K_agitata_c upper bound [fraction_reaction] <-> ADP0 [agitata_c] + L-Glutamyl 5-phosphate0 [agitata_c] + 0.01 agitata_GLU5K_agitata_c lower bound [fraction_reaction] | several | 2.7.2.11 | agitata_NZ_KI912532_1_1714360_1713245 | -
ATP:N-acetyl-L-glutamate 5-phosphotransferase | N-Acetyl-L-glutamate0 [agitata_c] + ATP0 [agitata_c] + 0.01 agitata_ACGK_agitata_c upper bound [fraction_reaction] <-> n-acetylglutamyl-phosphate0 [agitata_c] + ADP0 [agitata_c] + 0.01 agitata_ACGK_agitata_c lower bound [fraction_reaction] | several | 2.7.2.8 | agitata_NZ_KI912532_1_1619350_1618481 | -
N-acetyl-L-glutamate-5-semialdehyde:NADP+ 5-oxidoreductase (phosphrylating) | 2-Acetamido-5-oxopentanoate0 [agitata_c] + NADP0 [agitata_c] + Phosphate0 [agitata_c] + 0.01 agitata_AGGPR_agitata_c upper bound [fraction_reaction] <-> n-acetylglutamyl-phosphate0 [agitata_c] + H+0 [agitata_c] + NADPH0 [agitata_c] + 0.01 agitata_AGGPR_agitata_c lower bound [fraction_reaction] | several | 1.2.1.38 | agitata_NZ_KI912532_1_2503428_2502493 | -
4-Guanidinobutanal:NAD+ 1-oxidoreductase | 4-Guanidinobutanal0 [agitata_c] + H2O0 [agitata_c] + NAD0 [agitata_c] + 0.01 agitata_GDBTALDH_agitata_c upper bound [fraction_reaction] <-> 4-Guanidinobutanoate0 [agitata_c] + 2 H+0 [agitata_c] + NADH0 [agitata_c] + 0.01 agitata_GDBTALDH_agitata_c lower bound [fraction_reaction] | several | 1.2.1.54 | agitata_NZ_KI912532_1_1338042_1336603 or agitata_NZ_KI912532_1_1972421_1970919 | -
2-oxo-5-Guanidinopentanoate carboxy-lyase | 2-Oxo-5-guanidinopentanoate0 [agitata_c] + H+0 [agitata_c] + 0.01 agitata_OARGDC_agitata_c upper bound [fraction_reaction] -> CO20 [agitata_c] + 4-Guanidinobutanal0 [agitata_c] | several | 4.1.1.75 | agitata_NZ_KI912532_1_2337669_2335999 | -
L-glutamate-5-semialdehyde:NADP+ 5-oxidoreductase (phosphorylating) | L-Glutamyl 5-phosphate0 [agitata_c] + H+0 [agitata_c] + NADPH0 [agitata_c] + 0.01 agitata_G5DHx_agitata_c lower bound [fraction_reaction] -> L-Glutamate5-semialdehyde0 [agitata_c] + NADP0 [agitata_c] + Phosphate0 [agitata_c] | several | 1.2.1.41 | agitata_NZ_KI912532_1_341802_343052 | -
Succinate-semialdehyde:NADP+ oxidoreductase | H2O0 [agitata_c] + NADP0 [agitata_c] + 4-Oxobutanoate0 [agitata_c] + 0.01 agitata_SSALy_agitata_c upper bound [fraction_reaction] -> 2 H+0 [agitata_c] + NADPH0 [agitata_c] + Succinate0 [agitata_c] | several | 1.2.1.79 | agitata_NZ_KI912532_1_1338042_1336603 | -
L-1-Pyrroline-3-hydroxy-5-carboxylate:NAD+ oxidoreductase | 3-Hydroxy-L-1-pyrroline-5arboxylate0 [agitata_c] + 2 H2O0 [agitata_c] + NAD0 [agitata_c] + 0.01 agitata_rxn03071_agitata_c0_agitata_c upper bound [fraction_reaction] <-> 4-Hydroxy-L-glutamate0 [agitata_c] + H+0 [agitata_c] + NADH0 [agitata_c] + 0.01 agitata_rxn03071_agitata_c0_agitata_c lower bound [fraction_reaction] | several | 1.2.1.88, 1.5.1.12 | agitata_NZ_KI912532_1_2922959_2919417 | -
L-erythro-4-Hydroxyglutamate:NAD+ oxidoreductase | 4-Hydroxy-L-glutamate0 [agitata_c] + 2 H+0 [agitata_c] + NADH0 [agitata_c] + 0.01 agitata_rxn03424_agitata_c0_agitata_c upper bound [fraction_reaction] <-> L-4-Hydroxyglutamatesemialdehyde0 [agitata_c] + H2O0 [agitata_c] + NAD0 [agitata_c] + 0.01 agitata_rxn03424_agitata_c0_agitata_c lower bound [fraction_reaction] | several | 1.5.5.2 | agitata_NZ_KI912532_1_2922959_2919417 | -
hydrogen-carbonate:L-glutamine amido-ligase (ADP-forming, carbamate-phosphorylating) | 2 ATP0 [agitata_c] + L-Glutamine0 [agitata_c] + H2O0 [agitata_c] + H2CO30 [agitata_c] + 0.01 agitata_CBPS_agitata_c upper bound [fraction_reaction] -> 2 ADP0 [agitata_c] + Carbamoylphosphate0 [agitata_c] + L-Glutamate0 [agitata_c] + 2 H+0 [agitata_c] + Phosphate0 [agitata_c] | several | 6.3.5.5, 2.7.2.9 | agitata_NZ_KI912532_1_33370_30170 and agitata_NZ_KI912532_1_34528_33422 | -
Carbamoyl-phosphate:L-ornithine carbamoyltransferase | Carbamoylphosphate0 [agitata_c] + Ornithine0 [agitata_c] + 0.01 agitata_OCBT_agitata_c upper bound [fraction_reaction] -> Citrulline0 [agitata_c] + H+0 [agitata_c] + Phosphate0 [agitata_c] | several | 2.1.3.3 | - | -
S-adenosylmethioninamine:cadaverine 3-aminopropyltransferase | Cadaverine0 [agitata_c] + S-Adenosylmethioninamine0 [agitata_c] + 0.01 agitata_APCS_agitata_c upper bound [fraction_reaction] <-> 5-Methylthioadenosine0 [agitata_c] + H+0 [agitata_c] + Aminopropylcadaverine0 [agitata_c] + 0.01 agitata_APCS_agitata_c lower bound [fraction_reaction] | several | 2.5.1.16 | agitata_NZ_KI912532_1_1346799_1348259 | -
S-methyl-5'-thioadenosine:phosphate S-methyl-5-thio-alpha-D-ribosyl-transferase | 5-Methylthioadenosine0 [agitata_c] + Phosphate0 [agitata_c] + 0.01 agitata_MTAP_agitata_c upper bound [fraction_reaction] <-> methylthioribose-1-phosphate0 [agitata_c] + Adenine0 [agitata_c] + 0.01 agitata_MTAP_agitata_c lower bound [fraction_reaction] | several | 2.4.2.28 | agitata_NZ_KI912532_1_2317037_2317753 | -
5-Methylthio-5-deoxy-D-ribose-1-phosphate ketol-isomerase | methylthioribose-1-phosphate0 [agitata_c] + 0.01 agitata_MTRI_agitata_c upper bound [fraction_reaction] <-> methylthioribulose-1-phosphate0 [agitata_c] + 0.01 agitata_MTRI_agitata_c lower bound [fraction_reaction] | several | 5.3.1.23 | agitata_NZ_KI912532_1_1819393_1818320 | -
L-Proline:NAD+ 5-oxidoreductase | 3,4-Dihydro-2H-Pyrrole-2arboxylate0 [agitata_c] + 2 H+0 [agitata_c] + NADH0 [agitata_c] + 0.01 agitata_P5CRx_agitata_c lower bound [fraction_reaction] -> NAD0 [agitata_c] + L-Proline0 [agitata_c] | several | 1.5.1.2 | - | -
(S)-1-pyrroline-5-carboxylate:NAD+ oxidoreductase | 3,4-Dihydro-2H-Pyrrole-2arboxylate0 + 2 H2O0 + NAD0 -> L-Glutamate0 + H+0 + NADH0 | agitata_c | 1.2.1.88, 1.5.1.12 | agitata_NZ_KI912532_1_2922959_2919417 | - Closed in the default model.
acetyl-CoA:L-glutamate N-acetyltransferase | Acetyl-CoA0 [agitata_c] + L-Glutamate0 [agitata_c] + 0.01 agitata_ACGS_agitata_c upper bound [fraction_reaction] -> N-Acetyl-L-glutamate0 [agitata_c] + CoA0 [agitata_c] + H+0 [agitata_c] | several | 2.3.1.1 | agitata_NZ_KI912532_1_1700245_1701468 or agitata_NZ_KI912532_1_307724_306435 | -
N-succinyl-L-glutamate 5-semialdehyde:NAD+ oxidoreductase | H2O0 [agitata_c] + NAD0 [agitata_c] + N-Succinyl-L-glutamate 5-semialdehyde0 [agitata_c] + 0.01 agitata_SGSAD_agitata_c upper bound [fraction_reaction] <-> 2 H+0 [agitata_c] + NADH0 [agitata_c] + N-Succinyl-L-glutamate0 [agitata_c] + 0.01 agitata_SGSAD_agitata_c lower bound [fraction_reaction] | several | 1.2.1.71 | - | -
carbamoyl-phosphate:N2-succinyl-L-ornithine carbamoyltransferase | Carbamoylphosphate0 [agitata_c] + H+0 [agitata_c] + N2-Succinyl-L-ornithine0 [agitata_c] + 0.01 agitata_rxn14372_agitata_c0_agitata_c upper bound [fraction_reaction] <-> N-Succinyl-Litrulline0 [agitata_c] + Phosphate0 [agitata_c] + 0.01 agitata_rxn14372_agitata_c0_agitata_c lower bound [fraction_reaction] | several | 2.1.3.11 | - | -
carboxyspermidine:NADP+ oxidoreductase | L-Aspartate4-semialdehyde0 [agitata_c] + H+0 [agitata_c] + NADPH0 [agitata_c] + Putrescine0 [agitata_c] + 0.01 agitata_rxn15947_agitata_c0_agitata_c upper bound [fraction_reaction] <-> Carboxyspermidine0 [agitata_c] + H2O0 [agitata_c] + NADP0 [agitata_c] + 0.01 agitata_rxn15947_agitata_c0_agitata_c lower bound [fraction_reaction] | several | - | - | -
carboxyspermidine carboxy-lyase (spermidine-forming) | Carboxyspermidine0 [agitata_c] + H+0 [agitata_c] + 0.01 agitata_rxn15949_agitata_c0_agitata_c upper bound [fraction_reaction] -> CO20 [agitata_c] + Spermidine0 [agitata_c] | several | - | - | -
Succinate-semialdehyde:NAD+ oxidoreductase | H2O0 + NAD0 + 4-Oxobutanoate0 -> 2 H+0 + NADH0 + Succinate0 | agitata_c | 1.2.1.24 | agitata_NZ_KI912532_1_1338042_1336603 or agitata_NZ_KI912532_1_1972421_1970919 | - Closed in the default model.
4-aminobutanal:NAD+ 1-oxidoreductase | 4-Aminobutanal0 [agitata_c] + H2O0 [agitata_c] + NAD0 [agitata_c] + 0.01 agitata_ABUTD_agitata_c upper bound [fraction_reaction] -> GABA0 [agitata_c] + 2 H+0 [agitata_c] + NADH0 [agitata_c] | several | 1.2.1.3, 1.1.1.70 | agitata_NZ_KI912532_1_1338042_1336603 or agitata_NZ_KI912532_1_1972421_1970919 | -
4-aminobutanoate:2-oxoglutarate aminotransferase | GABA0 [agitata_c] + 2-Oxoglutarate0 [agitata_c] + 0.01 agitata_ABTA_agitata_c upper bound [fraction_reaction] <-> L-Glutamate0 [agitata_c] + 4-Oxobutanoate0 [agitata_c] + 0.01 agitata_ABTA_agitata_c lower bound [fraction_reaction] | several | 2.6.1.19 | - | -
N2-succinyl-L-ornithine:2-oxoglutarate 5-aminotransferase | 2-Oxoglutarate0 [agitata_c] + N2-Succinyl-L-ornithine0 [agitata_c] + 0.01 agitata_SOTA_agitata_c upper bound [fraction_reaction] <-> L-Glutamate0 [agitata_c] + N-Succinyl-L-glutamate 5-semialdehyde0 [agitata_c] + 0.01 agitata_SOTA_agitata_c lower bound [fraction_reaction] | several | 2.6.1.81 | agitata_NZ_KI912532_1_2079638_2080795 | -
L-erythro-4-hydroxyglutamate:2-oxoglutarate aminotransferase | 2-Oxoglutarate0 [agitata_c] + L-erythro-4-Hydroxyglutamate0 [agitata_c] + 0.01 agitata_rxn15507_agitata_c0_agitata_c upper bound [fraction_reaction] <-> D-4-Hydroxy-2-oxoglutarate0 [agitata_c] + L-Glutamate0 [agitata_c] + 0.01 agitata_rxn15507_agitata_c0_agitata_c lower bound [fraction_reaction] | several | 2.6.1.1, 2.6.1.57, 2.6.1.27 | agitata_NZ_KI912532_1_2686672_2685488 | -
4-Guanidinobutanamide amidohydrolase | 4-Guanidinobutanamide0 [agitata_c] + H2O0 [agitata_c] + 0.01 agitata_AMID_agitata_c upper bound [fraction_reaction] -> 4-Guanidinobutanoate0 [agitata_c] + NH30 [agitata_c] | several | 3.5.1.4 | agitata_NZ_KI912532_1_766202_764763 | -
L-1-Pyrroline-3-hydroxy-5-carboxylate:NADP+ oxidoreductase | 3-Hydroxy-L-1-pyrroline-5arboxylate0 + 2 H2O0 + NADP0 -> 4-Hydroxy-L-glutamate0 + H+0 + NADPH0 | agitata_c | 1.2.1.88, 1.5.1.12 | agitata_NZ_KI912532_1_2922959_2919417 | - Closed in the default model.
putrescine:2-oxoglutarate aminotransferase | 2-Oxoglutarate0 [agitata_c] + Putrescine0 [agitata_c] + 0.01 agitata_PTRCTA_agitata_c upper bound [fraction_reaction] -> 4-Aminobutanal0 [agitata_c] + L-Glutamate0 [agitata_c] | several | 2.6.1.82 | agitata_NZ_KI912532_1_2079632_2080759 | -